AGORA2 Salmonella enterica subsp enterica serovar Typhimurium str SL1344: Fatty acid oxidation
Organism: Salmonella enterica subsp enterica serovar Typhimurium str SL1344
19 reactions and 18 genes.

reaction | equation | compartment | EC | gene rule | PMID
ACACT2r: acetyl-CoA C-acyltransferase (butanoyl-CoA) (r) | Acetyl-CoA + Butanoyl-CoA ⇌ 3-Oxohexanoyl-CoA + CoA | cytosol | 2.3.1.16 | (SL1344_RS20465 or WP_000438778.1 or WP_001248125.1 or SL1344_RS12255) or (SL1344_RS15620 or SL1344_RS20465 or WP_000665977.1 or SL1344_RS12255) | -
ACACT3r: acetyl-CoA C-acyltransferase (hexanoyl-CoA) (r) | Acetyl-CoA + Hexanoyl-CoA (n-C6:0CoA) ⇌ 3-Oxooctanoyl-CoA + CoA | cytosol | 2.3.1.16 | SL1344_RS12255 or WP_000438778.1 or WP_001248125.1 or SL1344_RS20465 | -
ACACT4r: acetyl-CoA C-acyltransferase (octanoyl-CoA) (r) | Acetyl-CoA + Octanoyl-CoA (n-C8:0CoA) ⇌ 3-Oxodecanoyl-CoA + CoA | cytosol | 2.3.1.16 | SL1344_RS12255 or SL1344_RS20465 or WP_000438778.1 or WP_001248125.1 | -
ACACT5r: acetyl-CoA C-acyltransferase (decanoyl-CoA) (r) | Acetyl-CoA + Decanoyl-CoA (n-C10:0CoA) ⇌ 3-Oxododecanoyl-CoA + CoA | cytosol | 2.3.1.16 | WP_001248125.1 or WP_000438778.1 or SL1344_RS20465 or SL1344_RS12255 | -
ACACT6r: acetyl-CoA C-acyltransferase (dodecanoyl-CoA) (r) | Acetyl-CoA + Dodecanoyl-CoA (n-C12:0CoA) ⇌ 3-Oxotetradecanoyl-CoA + CoA | cytosol | 2.3.1.16 | WP_001248125.1 or WP_000438778.1 or SL1344_RS20465 or SL1344_RS12255 | -
ACACT7r: acetyl-CoA C-acyltransferase (tetradecanoyl-CoA) (r) | Acetyl-CoA + Tetradecanoyl-CoA (n-C14:0CoA) ⇌ 3-oxopalmitoyl-CoA(4-) + CoA | cytosol | 2.3.1.16 | SL1344_RS12255 or SL1344_RS20465 or WP_000438778.1 or WP_001248125.1 | -
ACAH: O-Acylcarnitine acylhydrolase | H2O + O-Acylcarnitine ⇌ R total + L-Carnitine + H+ | cytosol | - | SL1344_RS03975 or WP_000815462.1 | -
CE4843HYDc: Acylcoa Hydrolase, Cis, Cis-11, 14-Eicosadienoyl Coenzyme A | cis,cis-11,14-eicosadienoyl-CoA + H2O → CoA + Cis,Cis-11,14-Eicosadienoic Acid + H+ | cytosol | - | SL1344_RS11270 or WP_000425488.1 | -
DCOAH: (13Z,16Z)-Docosadi-13,16-enoyl-CoA hydrolase | (13Z,16Z)-Docosadi-13,16-enoyl-CoA + H2O ⇌ CoA + 13,16-Docosadienoic acid + 2 H+ | cytosol | - | SL1344_RS11270 or WP_000425488.1 | -
FA80ACPHi: fatty-acyl-ACP hydrolase | H2O + Octanoyl-ACP (n-C8:0ACP) → acyl carrier protein + H+ + octanoate (n-C8:0) | cytosol | 3.1.2.21 | WP_000425488.1 or SL1344_RS11270 | -
ACOATA: Acetyl Coenzyme A Acp Transacylase | acyl carrier protein + Acetyl-CoA ⇌ Acetyl-ACP + CoA | cytosol | 2.3.1.38 | SL1344_RS05905 and SL1344_RS05885 | -
FAACPH: fatty-acyl-ACP hydrolase | Decanoyl-ACP (n-C10:0ACP) + H2O ⇌ acyl carrier protein + caprate + H+ | cytosol | - | SL1344_RS11270 or WP_000425488.1 | -
MCOATA: Malonyl Coenzyme A-Acp Transacylase | acyl carrier protein + Malonyl-CoA ⇌ CoA + Malonyl-[acyl-carrier protein] | cytosol | 2.3.1.85 | SL1344_RS05890 | -
HACLCOAOR: (3S)-3-Hydroxyacyl-CoA:NAD+ oxidoreductase | (S)-3-Hydroxyacyl-CoA + NAD+ ⇌ 3-Oxoacyl-CoA + H+ + NADH | cytosol | - | SL1344_RS12250 or SL1344_RS20470 | -
HMR_0366: Palmitoyl Coenzyme A Hydrolase | clupanodonyl CoA + H2O → clupanodonic acid + CoA + H+ | cytosol | 3.1.2.2 | SL1344_RS11270 or WP_000425488.1 | -
HMR_0382: Palmitoyl Coenzyme A Hydrolase | 11Z,14Z,17Z-Eicosatrienoyl Coenzyme A + H2O → 11,14,17-Eicosatrienoic acid + CoA + H+ | cytosol | 3.1.2.2 | SL1344_RS11270 or WP_000425488.1 | -
HMR_0414: Palmitoyl Coenzyme A Hydrolase | adrenyl coenzyme A + H2O → adrenic acid + CoA + H+ | cytosol | 3.1.2.2 | WP_000425488.1 or SL1344_RS11270 | -
PCOAAT: Palmitoyl-CoA:retinol O-acyltransferase | O2 + Palmitoyl-CoA (n-C16:0CoA) + All-trans-Retinol → Retinyl Palmitate + CoA + H2O | cytosol | - | WP_000086692.1 or SL1344_RS11995 | -
r0641: (5-Glutamyl)-Peptide:Amino-Acid 5-Glutamyltransferase Arachidonic Acid Metabolism | H2O + leukotriene C4(2-) ⇌ L-glutamate + Leukotriene D4 | cytosol | 3.4.19.14 | WP_001113069.1 | -